Cardiolipin Biosynthesis CL(18:4(6Z,9Z,12Z,15Z)/20:2(11Z,14Z)/14:0/22:5(7Z,10Z,13Z,16Z,19Z)) (SMP0712435)

Organism: Rattus norvegicus
Category: Metabolite Pathway / Metabolic

Summary:
Cardiolipin (CL) is an important component of the inner mitochondrial membrane where it constitutes about 20% of the total lipid composition. It is essential for the optimal function of numerous enzymes that are involved in mitochondrial energy metabolism (Wikipedia). Cardiolipin biosynthesis occurs mainly in the mitochondria, but there also exists an alternative synthesis route for CDP-diacylglycerol that takes place in the endoplasmic reticulum. This second route may supplement this pathway. All membrane-localized enzymes are coloured dark green in the image. First, dihydroxyacetone phosphate (or glycerone phosphate) from glycolysis is used by the cytosolic enzyme glycerol-3-phosphate dehydrogenase [NAD(+)] to synthesize sn-glycerol 3-phosphate. Second, the mitochondrial outer membrane enzyme glycerol-3-phosphate acyltransferase esterifies an acyl-group to the sn-1 position of sn-glycerol 3-phosphate to form 1-acyl-sn-glycerol 3-phosphate (lysophosphatidic acid or LPA). Third, the enzyme 1-acyl-sn-glycerol-3-phosphate acyltransferase converts LPA into phosphatidic acid (PA or 1,2-diacyl-sn-glycerol 3-phosphate) by esterifying an acyl-group to the sn-2 position of the glycerol backbone. PA is then transferred to the inner mitochondrial membrane to continue cardiolipin synthesis. Fourth, magnesium-dependent phosphatidate cytidylyltransferase catalyzes the conversion of PA into CDP-diacylglycerol. Fifth, CDP-diacylglycerol--glycerol-3-phosphate 3-phosphatidyltransferase synthesizes phosphatidylglycerophosphate (PGP). Sixth, phosphatidylglycerophosphatase and protein-tyrosine phosphatase dephosphorylates PGP to form phosphatidylglycerol (PG). Last, cardiolipin synthase catalyzes the synthesis of cardiolipin by transferring a phosphatidyl group from a second CDP-diacylglycerol to PG. It requires a divalent metal cation cofactor.

References:
PMID 15057822, PMID 22673903, PMID 15489334, PMID 15632090